glucosylglycerol biosynthesis in an organism or community that the file does not name
Subsystem of Rectum.out.p_ctg.gfa.seq.fa.len.linear.fa.bin.1402 (ParkinsonLab/ChickenGIT_modeling), a genome-scale metabolic model of an organism or community that the file does not name. It holds 7 reactions and 2 genes.

1. sn-Glycerol-3-phosphate:NAD+ 2-oxidoreductase, EC 1.1.1.94
   H+ + NADH + Glycerone-phosphate → NAD + Glycerol-3-phosphate  (cytosol)
   Genes: Rectum_out_p_ctg_gfa_seq_fa_len_linear_f_1194962_1193982

2. sn-Glycerol-3-phosphate:NADP+ 2-oxidoreductase, EC 1.1.1.94
   H+ + NADPH + Glycerone-phosphate → NADP + Glycerol-3-phosphate  (cytosol)
   Genes: Rectum_out_p_ctg_gfa_seq_fa_len_linear_f_1194962_1193982

3. alpha-D-Glucose 1-phosphate 1,6-phosphomutase, EC 5.4.2.2, 2.7.5.1
   Glucose-1-phosphate ⇌ D-glucose-6-phosphate  (cytosol)
   Genes: Rectum_out_p_ctg_gfa_seq_fa_len_linear_f_940355_938793

4. D-Ribose 1,5-phosphomutase, EC 5.4.2.2, 2.7.5.1
   Ribose 1-phosphate ⇌ ribose-5-phosphate  (cytosol)
   Genes: Rectum_out_p_ctg_gfa_seq_fa_len_linear_f_940355_938793

5. alpha-D-Hexose 1-phosphate 1,6-phosphomutase, EC 5.4.2.2, 2.7.5.1
   alpha-D-Hexose 1-phosphate ⇌ alpha-D-Hexose 6-phosphate  (cytosol)
   Genes: Rectum_out_p_ctg_gfa_seq_fa_len_linear_f_940355_938793

6. alpha-D-glucose 1,6-phosphomutase, EC 5.4.2.2, 2.7.5.1
   Glucose-1-phosphate ⇌ beta-D-Glucose 6-phosphate  (cytosol)
   Genes: Rectum_out_p_ctg_gfa_seq_fa_len_linear_f_940355_938793

7. D-Ribose 1,5-phosphomutase, EC 5.4.2.2, 2.7.5.1
   Ribose 1-phosphate ⇌ alpha-D-Ribose 5-phosphate  (cytosol)
   Genes: Rectum_out_p_ctg_gfa_seq_fa_len_linear_f_940355_938793

Genes: Rectum_out_p_ctg_gfa_seq_fa_len_linear_f_1194962_1193982, Rectum_out_p_ctg_gfa_seq_fa_len_linear_f_940355_938793